GCA_013304445.1 (dienerlab/2026_strain_course): long chain fatty acid ester synthesis (engineered)
Organism: an organism or community that the file does not name
35 reactions and 2 genes.

reaction | equation | compartment | EC | gene rule | PMID
rxn00011_c0: pyruvate:thiamin diphosphate acetaldehydetransferase (decarboxylating) | H+ + Pyruvate + TPP => CO2 + 2-Hydroxyethyl-ThPP | cytosol | 2.2.1.6 | JAAITA010000001_1_379 or JAAITA010000001_1_49 | -
rxn00873_c0: Butanoate:CoA ligase (AMP-forming) | ATP + CoA + Butyrate => PPi + H+ + AMP + Butyryl-CoA | cytosol | 6.2.1.2, 6.2.1.3 | - | -
rxn00947_c0: Palmitate:CoA ligase (AMP-forming) | ATP + CoA + Palmitate => PPi + H+ + AMP + Palmitoyl-CoA | cytosol | 6.2.1.2, 6.2.1.3 | - | -
rxn05247_c0: FACOAL140(ISO) | ATP + CoA + fa1 => PPi + AMP + fa1coa | cytosol | 6.2.1.2, 6.2.1.3 | - | -
rxn05248_c0: FACOAL150(anteiso) | ATP + CoA + fa4 => PPi + AMP + fa4coa | cytosol | 6.2.1.2, 6.2.1.3 | - | -
rxn05249_c0: FACOAL150(ISO) | ATP + CoA + fa3 => PPi + AMP + fa3coa | cytosol | 6.2.1.2, 6.2.1.3 | - | -
rxn05250_c0: FACOAL160(ISO) | ATP + CoA + fa6 => PPi + AMP + fa6coa | cytosol | 6.2.1.2, 6.2.1.3 | - | -
rxn05251_c0: FACOAL170(anteiso) | ATP + CoA + fa12 => PPi + AMP + fa12coa | cytosol | 6.2.1.2, 6.2.1.3 | - | -
rxn05252_c0: FACOAL170(ISO) | ATP + CoA + fa11 => PPi + AMP + fa11coa | cytosol | 6.2.1.2, 6.2.1.3 | - | -
rxn05736_c0: acyl-coenzyme A ligase | ATP + CoA + Myristic acid => PPi + H+ + AMP + Myristoyl-CoA | cytosol | 6.2.1.2, 6.2.1.3 | - | -
rxn08448_c0: fatty-acid-CoA ligase (decanoate transport via vectoral Co-A coupling) | ATP [cytosol] + CoA [cytosol] + H+ [extracellular space] + Decanoate [extracellular space] => PPi [cytosol] + 2 H+ [cytosol] + AMP [cytosol] + Decanoyl-CoA [cytosol] | several | 6.2.1.2, 6.2.1.3 | - | -
rxn08449_c0: fatty-acid-CoA ligase (dodecanoate transport via vectoral Co-A coupling) | ATP [cytosol] + CoA [cytosol] + H+ [extracellular space] + ddca [extracellular space] => PPi [cytosol] + 2 H+ [cytosol] + AMP [cytosol] + Lauroyl-CoA [cytosol] | several | 6.2.1.2, 6.2.1.3 | - | -
rxn08450_c0: fatty-acid-CoA ligase (tetradecanoate transport via vectoral Co-A coupling) | ATP [cytosol] + CoA [cytosol] + H+ [extracellular space] + Myristic acid [extracellular space] => PPi [cytosol] + 2 H+ [cytosol] + AMP [cytosol] + Myristoyl-CoA [cytosol] | several | 6.2.1.2, 6.2.1.3 | - | -
rxn08451_c0: fatty-acid-CoA ligase (tetradecenoate transport via vectoral Co-A coupling) | ATP [cytosol] + CoA [cytosol] + H+ [extracellular space] + tetradecenoate [extracellular space] => PPi [cytosol] + H+ [cytosol] + AMP [cytosol] + Tetradecenoyl-CoA [cytosol] | several | 6.2.1.2, 6.2.1.3 | - | -
rxn08452_c0: fatty-acid-CoA ligase (hexadecanoate transport via vectoral Co-A coupling) | ATP [cytosol] + CoA [cytosol] + H+ [extracellular space] + Palmitate [extracellular space] => PPi [cytosol] + 2 H+ [cytosol] + AMP [cytosol] + Palmitoyl-CoA [cytosol] | several | 6.2.1.2, 6.2.1.3 | - | -
rxn08453_c0: fatty-acid-CoA ligase (hexadecenoate transport via vectoral Co-A coupling) | ATP [cytosol] + CoA [cytosol] + H+ [extracellular space] + hexadecenoate [extracellular space] => PPi [cytosol] + H+ [cytosol] + AMP [cytosol] + Hexadecenoyl-CoA [cytosol] | several | 6.2.1.2, 6.2.1.3 | - | -
rxn08454_c0: fatty-acid-CoA ligase (octadecanoate transport via vectoral Co-A coupling) | ATP [cytosol] + CoA [cytosol] + H+ [extracellular space] + ocdca [extracellular space] => PPi [cytosol] + 2 H+ [cytosol] + AMP [cytosol] + strcoa [cytosol] | several | 6.2.1.2, 6.2.1.3 | - | -
rxn08455_c0: fatty-acid-CoA ligase (octadecenoate transport via vectoral Co-A coupling) | ATP [cytosol] + CoA [cytosol] + H+ [extracellular space] + octadecenoate [extracellular space] => PPi [cytosol] + H+ [cytosol] + AMP [cytosol] + Octadecenoyl-CoA [cytosol] | several | 6.2.1.2, 6.2.1.3 | - | -
rxn08456_c0: fatty-acid-CoA ligase (hexanoate transport via vectoral Co-A coupling) | ATP [cytosol] + CoA [cytosol] + H+ [extracellular space] + Hexanoate [extracellular space] => PPi [cytosol] + 2 H+ [cytosol] + AMP [cytosol] + Hexanoyl-CoA [cytosol] | several | 6.2.1.2, 6.2.1.3 | - | -
rxn08457_c0: fatty-acid-CoA ligase (octanoate transport via vectoral Co-A coupling) | ATP [cytosol] + CoA [cytosol] + H+ [extracellular space] + octanoate [extracellular space] => PPi [cytosol] + 2 H+ [cytosol] + AMP [cytosol] + Octanoyl-CoA [cytosol] | several | 6.2.1.2, 6.2.1.3 | - | -
rxn09444_c0: octanoyl-CoA ligase | ATP + CoA + octanoate => PPi + H+ + AMP + Octanoyl-CoA | cytosol | 6.2.1.2, 6.2.1.3 | - | -
rxn09447_c0: fatty-acid--CoA ligase (octadecynoate) | ATP + CoA + octadecynoate => PPi + AMP + Octadecynoyl-CoA | cytosol | 6.2.1.2, 6.2.1.3 | - | -
rxn09449_c0: acyl-coenzyme A ligase | ATP + CoA + ocdca => PPi + H+ + AMP + strcoa | cytosol | 6.2.1.2, 6.2.1.3 | - | -
rxn09452_c0: acyl-coenzyme A ligase | ATP + CoA + ddca => PPi + H+ + AMP + Lauroyl-CoA | cytosol | 6.2.1.2, 6.2.1.3 | - | -
rxn09453_c0: fatty-acid--CoA ligase (decanoate), peroxisomal | ATP + CoA + Decanoate => PPi + H+ + AMP + Decanoyl-CoA | cytosol | 6.2.1.2, 6.2.1.3 | - | -
rxn10019_c0: fatty-acid--CoA ligase (Iso-C16:1) | ATP + CoA + Fatty acid (Iso-C16:1) <=> PPi + H+ + AMP + Iso-C16:1 CoA | cytosol | 6.2.1.2, 6.2.1.3 | - | -
rxn10020_c0: fatty-acid--CoA ligase (anteiso-C17:1) | ATP + CoA + Fatty acid (Anteiso-C17:1) <=> PPi + H+ + AMP + Anteiso-C17:1 CoA | cytosol | 6.2.1.2, 6.2.1.3 | - | -
rxn10021_c0: fatty-acid--CoA ligase (Iso-C17:1) | ATP + CoA + Fatty acid (Iso-C17:1) <=> PPi + H+ + AMP + Iso-C17:1 CoA | cytosol | 6.2.1.2, 6.2.1.3 | - | -
rxn10404_c0: fatty-acid--CoA ligase (Iso-C14:0) | ATP + CoA + fa1 => PPi + AMP + Iso-C14:0 CoA | cytosol | 6.2.1.2, 6.2.1.3 | - | -
rxn10405_c0: fatty-acid--CoA ligase (anteiso-C15:0) | ATP + CoA + fa4 => PPi + AMP + Anteiso-C15:0 CoA | cytosol | 6.2.1.2, 6.2.1.3 | - | -
rxn10406_c0: fatty-acid--CoA ligase (Iso-C15:0) | ATP + CoA + fa3 => PPi + AMP + Iso-C15:0 CoA | cytosol | 6.2.1.2, 6.2.1.3 | - | -
rxn10407_c0: fatty-acid--CoA ligase (Iso-C16:0) | ATP + CoA + fa6 => PPi + AMP + Iso-C16:0 CoA | cytosol | 6.2.1.2, 6.2.1.3 | - | -
rxn10409_c0: fatty-acid--CoA ligase (Iso-C17:0) | ATP + CoA + fa11 => PPi + AMP + Iso-C17:0 CoA | cytosol | 6.2.1.2, 6.2.1.3 | - | -
rxn12282_c0: acyl coa transferase (c18:1(c9)) | ATP + CoA + Oleate => PPi + H+ + AMP + cis-octadec-9-enoyl-coa | cytosol | 6.2.1.2, 6.2.1.3 | - | -
rxn13209_c0: 4-Methyl-2-oxopentanoate decarboxylase | H+ + 4MOP => CO2 + 3-Methylbutanal | cytosol | 4.1.1.72 | - | -

Genes: JAAITA010000001_1_379, JAAITA010000001_1_49